AGORA2 Clostridioides difficile CD37: Pyrimidine synthesis
Organism: Clostridioides difficile CD37
11 reactions and 17 genes.

1. Carbamoyl-Phosphate Synthase (Glutamine-Hydrolysing), EC 6.3.5.5
   2 ATP + L-glutamine + H2O + Bicarbonate → 2 ADP + Carbamoyl phosphate + L-glutamate + 2 H+ + phosphate  (cytosol)
   Genes: 1125976.4.2210_4.peg or 1125976.4.3054_4.peg

2. aspartate carbamoyltransferase, EC 2.1.3.2
   L-aspartate + Carbamoyl phosphate → N-Carbamoyl-L-aspartate + H+ + phosphate  (cytosol)
   Genes: 1125976.4.2433_5.peg

3. Dihydroorotase, EC 3.5.2.3
   (S)-dihydroorotate + H2O ⇌ N-Carbamoyl-L-aspartate + H+  (cytosol)
   Genes: 1125976.4.335_6.peg

4. dihydoorotic acid dehydrogenase (quinone8), EC 1.3.5.2
   (S)-dihydroorotate + Ubiquinone-8 → Orotate + Ubiquinol-8  (cytosol)
   Genes: 1125976.4.292_7.peg

5. Orotidine-5-phosphate pyrophosphate phosphoribosyltransferase, EC 2.4.2.10
   Orotate + 5-Phospho-alpha-D-ribose 1-diphosphate → Orotidine 5-phosphate + Diphosphate  (cytosol)
   Genes: 1125976.4.2436_13.peg

6. Orotidine-5-Phosphate Decarboxylase, EC 4.1.1.23
   H+ + Orotidine 5-phosphate → CO2 + UMP  (cytosol)
   Genes: 1125976.4.2211_14.peg

7. dihydroorotic acid (menaquinone-8), EC 1.3.5.2
   (S)-dihydroorotate + Menaquinone 8 → Menaquinol 8 + Orotate  (cytosol)
   Genes: 1125976.4.292_7.peg

8. Uridine Kinase (ATP:Uridine), EC 2.7.1.213, 2.7.1.48
   ATP + Uridine → ADP + H+ + UMP  (cytosol)
   Genes: KNZ77_RS03080 [WP_003436982.1] or MUI_RS0105505

9. uridine kinase (GTP:Uridine), EC 2.7.1.48
   GTP + Uridine → GDP + H+ + UMP  (cytosol)
   Genes: MUI_RS0105505 or KNZ77_RS03080 [WP_003436982.1]

10. uridine kinase (ITP:Uridine), EC 2.7.1.48
   ITP(3-) + Uridine → H+ + IDP(3-) + UMP  (cytosol)
   Genes: KNZ77_RS03080 [WP_003436982.1] or MUI_RS0105505

11. yUMP synthetase, EC 4.2.1.70
   alpha-D-Ribose 5-phosphate + uracil ⇌ H2O + Pseudouridine 5-phosphate  (cytosol)
   Genes: ((MUI_RS0118955 or truB [WP_003428232.1]) and (MUI_RS0102095 or MUI_RS0103040)) or (MUI_RS0102665 and MUI_RS0115630 and unknown genes and (MUI_RS0115070 or WP_003435147.1) and unknown gene)

Genes: 1125976.4.2433_5.peg, 1125976.4.2210_4.peg, 1125976.4.3054_4.peg, 1125976.4.292_7.peg, 1125976.4.335_6.peg, 1125976.4.2211_14.peg, 1125976.4.2436_13.peg, KNZ77_RS03080, MUI_RS0105505, MUI_RS0118955, truB, MUI_RS0102095, MUI_RS0103040, MUI_RS0102665, MUI_RS0115630, MUI_RS0115070, WP_003435147.1